urea cycle in an organism or community that the file does not name
Subsystem of filtered-Reactions.tbl (DriesClose/Validation-PaRMMoSaHN), a genome-scale metabolic model of an organism or community that the file does not name. It holds 4 reactions and 5 genes.

1. Carbon-dioxide:ammonia ligase (ADP-forming,carbamate-phosphorylating), EC 6.3.4.16, 2.7.2.5
   H2O + CO2 + 2 ATP + NH3 -> Phosphate + 3 H+ + 2 ADP + Carbamoylphosphate  (cytosol)
   Genes: KDHFCO_05715

2. Carbamoyl-phosphate:L-ornithine carbamoyltransferase, EC 2.1.3.3
   Carbamoylphosphate + Ornithine -> Phosphate + H+ + Citrulline  (cytosol)
   Genes: KDHFCO_09115 or KDHFCO_12000

3. L-Citrulline:L-aspartate ligase (AMP-forming), EC 6.3.4.5
   ATP + Citrulline + L-Aspartate -> PPi + 2 H+ + AMP + L-Argininosuccinate  (cytosol)
   Genes: KDHFCO_00740

4. 2-(Nomega-L-arginino)succinate arginine-lyase (fumarate-forming), EC 4.3.2.1
   L-Argininosuccinate <-> L-Arginine + Fumarate  (cytosol)
   Genes: KDHFCO_00745